Pentose phosphate pathway in Lactobacillus sp. UBA5813
Subsystem of Lactobacillus sp. UBA5813 (Tjmoutinho/Lactobacillus), a genome-scale metabolic model of Lactobacillus sp. UBA5813. It holds 13 reactions and 13 genes.
The model file names no subsystems; reactions are grouped by the subsystem or pathway that their identifiers have in BiGG, VMH, KEGG or MetaCyc, so a group may be only a fragment of its pathway.

1. ATP:D-ribose 5-phosphotransferase (rxn00772_c), EC 2.7.1.15
   ATP + D-Ribose ⇌ ADP + H+ + ribose-5-phosphate  (cytosol)
   Genes: 1946729_._3_._peg_._56

2. ATP:D-ribose-5-phosphate diphosphotransferase (rxn00770_c), EC 2.7.6.1
   ATP + ribose-5-phosphate ⇌ AMP + H+ + PRPP  (cytosol)
   Genes: 1946729_._3_._peg_._507 or 1946729_._3_._peg_._987

3. D-Ribose 1,5-phosphomutase (rxn00778_c), EC 5.4.2.2, 5.4.2.7
   Ribose 1-phosphate ⇌ ribose-5-phosphate  (cytosol)
   Genes: 1946729_._3_._peg_._1107 or 1946729_._3_._peg_._310

4. ATP:2-dehydro-3-deoxy-D-gluconate 6-phosphotransferase (rxn01123_c), EC 2.7.1.178, 2.7.1.45
   ATP + 2-keto-3-deoxygluconate ⇌ ADP + H+ + 2-Keto-3-deoxy-6-phosphogluconate  (cytosol)
   Genes: 1946729_._3_._peg_._1117 or 1946729_._3_._peg_._320

5. Deoxyribokinase (rxn01987_c), EC 2.7.1.15
   ADP + H+ + deoxyribose-5-phosphate ⇌ ATP + Thyminose  (cytosol)
   Genes: 1946729_._3_._peg_._56

6. ATP:D-Gluconate 6-phosphotransferase (rxn01275_c), EC 2.7.1.12
   ATP + GLCN ⇌ ADP + H+ + 6-Phospho-D-gluconate  (cytosol)
   Genes: 1946729_._3_._peg_._405 or 1946729_._3_._peg_._405

7. 6-Phospho-D-gluconate:NADP+ 2-oxidoreductase (decarboxylating) (rxn01115_c), EC 1.1.1.351, 1.1.1.44
   NADP + 6-Phospho-D-gluconate → NADPH + CO2 + D-Ribulose5-phosphate  (cytosol)
   Genes: 1946729_._3_._peg_._1242

8. D-Ribulose-5-phosphate 3-epimerase (rxn01116_c), EC 5.1.3.1
   D-Ribulose5-phosphate ⇌ D-Xylulose5-phosphate  (cytosol)
   Genes: 1946729_._3_._peg_._639

9. D-Xylulose 5-phosphate D-glyceraldehyde-3-phosphate-lyase (adding phosphate; acetyl-phosphate-forming) (rxn01187_c), EC 4.1.2.22, 4.1.2.9
   Phosphate + D-Xylulose5-phosphate → H2O + Glyceraldehyde3-phosphate + Acetylphosphate  (cytosol)
   Genes: 1946729_._3_._peg_._63

10. Sedoheptulose-7-phosphate:D-glyceraldehyde-3-phosphate glycolaldehyde transferase (rxn01200_c), EC 2.2.1.1
   Glyceraldehyde3-phosphate + Sedoheptulose7-phosphate → ribose-5-phosphate + D-Xylulose5-phosphate  (cytosol)

11. D-ribose-5-phosphate aldose-ketose-isomerase (rxn00777_c), EC 5.3.1.6
   D-Ribulose5-phosphate → ribose-5-phosphate  (cytosol)

12. beta-D-Glucose-6-phosphate:NADP+ 1-oxoreductase (rxn01975_c), EC 1.1.1.49
   NADP + beta-D-Glucose 6-phosphate ⇌ NADPH + H+ + 6-phospho-D-glucono-1-5-lactone  (cytosol)
   Genes: 1946729_._3_._peg_._359

13. 6-Phospho-D-glucono-1,5-lactone lactonohydrolase (rxn01476_c), EC 3.1.1.31
   H2O + 6-phospho-D-glucono-1-5-lactone → H+ + 6-Phospho-D-gluconate  (cytosol)
   Genes: 1946729_._3_._peg_._113

Genes: 1946729_._3_._peg_._56, 1946729_._3_._peg_._1117, 1946729_._3_._peg_._320, 1946729_._3_._peg_._639, 1946729_._3_._peg_._113, 1946729_._3_._peg_._507, 1946729_._3_._peg_._987, 1946729_._3_._peg_._1242, 1946729_._3_._peg_._63, 1946729_._3_._peg_._405, 1946729_._3_._peg_._359, 1946729_._3_._peg_._1107, 1946729_._3_._peg_._310